HalomonasmodelV3 (EnuhBlaise/Halomonas-elongata-Genome-Scale-Model): Glyoxylate and dicarboxylate metabolism
Organism: Halomonas
3 reactions and 8 genes.
The model file names no subsystems; reactions are grouped by the subsystem or pathway that their identifiers have in BiGG, VMH, KEGG or MetaCyc, so a group may be only a fragment of its pathway.

1. Glycolate oxidase, EC 1.1.3.15
   Glycolate + O2 -> Glyoxylate + Hydrogen peroxide  (cytosol)
   Genes: fig_2745_489_peg_3943 or (fig_2745_489_peg_55 and fig_2745_489_peg_56 and fig_2745_489_peg_57)

2. Glyoxylate oxidase
   Glyoxylate + H2O + NAD+ -> 2 H+ + NADH + Oxalate  (cytosol)
   Genes: fig_2745_489_peg_2721 or fig_2745_489_peg_311 or fig_2745_489_peg_836

3. Serine-glyoxilate aminotransferase, EC 2.6.1.45
   Glyoxylate + L-Serine <-> Glycine + Hydroxypyruvate  (cytosol)
   Genes: fig_2745_489_peg_545

Genes: fig_2745_489_peg_2721, fig_2745_489_peg_311, fig_2745_489_peg_836, fig_2745_489_peg_3943, fig_2745_489_peg_55, fig_2745_489_peg_56, fig_2745_489_peg_57, fig_2745_489_peg_545